A KEGG organism pathway
Organism: Microbulbifer agarilyticus (Prokaryotes > Bacteria > other Gammaproteobacteria > Microbulbifer)
Derived from the reference map by orthology, which does not show that the pathway is active here.
Only part of this genome's gene assignments is listed here.

Reaction sequence 1:
1) Pyruvate => (S)-2-Acetolactate. (S)-2-Acetolactate + CO2 <=> 2 Pyruvate (R00226, EC 2.2.1.6). Catalysed by acetolactate synthase I/II/III large subunit: Mag101_02235, Mag101_11050, Mag101_14385; acetolactate synthase I/III small subunit: Mag101_14380.
2) (S)-2-Acetolactate <=> 3-Hydroxy-3-methyl-2-oxobutanoic acid (R05071, EC 1.1.1.86). Catalysed by ketol-acid reductoisomerase: Mag101_14375.
3) 3-Hydroxy-3-methyl-2-oxobutanoic acid => (R)-2,3-Dihydroxy-3-methylbutanoate. (R)-2,3-Dihydroxy-3-methylbutanoate + NADP+ <=> 3-Hydroxy-3-methyl-2-oxobutanoic acid + NADPH + H+ (R04440, EC 1.1.1.86). Catalysed by ketol-acid reductoisomerase: Mag101_14375.
- Alternative to steps 2-3: (S)-2-Acetolactate => (R)-2,3-Dihydroxy-3-methylbutanoate. (R)-2,3-Dihydroxy-3-methylbutanoate + NADP+ <=> (S)-2-Acetolactate + NADPH + H+ (R04439, EC 1.1.1.86). Catalysed by ketol-acid reductoisomerase: Mag101_14375.
4) (R)-2,3-Dihydroxy-3-methylbutanoate => 3-Methyl-2-oxobutanoic acid. (R)-2,3-Dihydroxy-3-methylbutanoate <=> 3-Methyl-2-oxobutanoic acid + H2O (R04441, EC 4.2.1.9). Catalysed by dihydroxy-acid dehydratase: Mag101_02520.
5) 3-Methyl-2-oxobutanoic acid <=> L-Valine. L-Valine + 2-Oxoglutarate <=> 3-Methyl-2-oxobutanoic acid + L-Glutamate (R01214, EC 2.6.1.42). Catalysed by branched-chain amino acid aminotransferase: Mag101_02560, Mag101_14140.
6) New starting compound: 2-Oxobutanoate => (S)-2-Aceto-2-hydroxybutanoate. Pyruvate + 2-Oxobutanoate <=> (S)-2-Aceto-2-hydroxybutanoate + CO2 (R08648, EC 2.2.1.6). Catalysed by acetolactate synthase I/II/III large subunit: Mag101_02235, Mag101_11050, Mag101_14385; acetolactate synthase I/III small subunit: Mag101_14380.
7) (S)-2-Aceto-2-hydroxybutanoate <=> (R)-3-Hydroxy-3-methyl-2-oxopentanoate (R05069, EC 1.1.1.86). Catalysed by ketol-acid reductoisomerase: Mag101_14375.
8) (R)-3-Hydroxy-3-methyl-2-oxopentanoate => (R)-2,3-Dihydroxy-3-methylpentanoate. (R)-2,3-Dihydroxy-3-methylpentanoate + NADP+ <=> (R)-3-Hydroxy-3-methyl-2-oxopentanoate + NADPH + H+ (R05068, EC 1.1.1.86). Catalysed by ketol-acid reductoisomerase: Mag101_14375.
9) (R)-2,3-Dihydroxy-3-methylpentanoate => (S)-3-Methyl-2-oxopentanoic acid. (R)-2,3-Dihydroxy-3-methylpentanoate <=> (S)-3-Methyl-2-oxopentanoic acid + H2O (R05070, EC 4.2.1.9). Catalysed by dihydroxy-acid dehydratase: Mag101_02520.
10) (S)-3-Methyl-2-oxopentanoic acid <=> L-Isoleucine. L-Isoleucine + 2-Oxoglutarate <=> (S)-3-Methyl-2-oxopentanoic acid + L-Glutamate (R02199, EC 2.6.1.42). Catalysed by branched-chain amino acid aminotransferase: Mag101_02560, Mag101_14140.

Reaction sequence 2:
1) Oxaloacetate + Acetyl-CoA => Citrate. Citrate + CoA <=> Acetyl-CoA + H2O + Oxaloacetate (R00351, EC 2.3.3.1, 2.3.3.5). Catalysed by citrate synthase: Mag101_05095; 2-methylcitrate synthase: Mag101_07860.
2) Citrate => Isocitrate. Citrate <=> cis-Aconitate + H2O (R01325, EC 4.2.1.3). Catalysed by aconitate hydratase 2 / 2-methylisocitrate dehydratase: Mag101_07145. Then: Isocitrate <=> cis-Aconitate + H2O (R01900, EC 4.2.1.3). Catalysed by aconitate hydratase 2 / 2-methylisocitrate dehydratase: Mag101_07145. Alternatively: Citrate <=> Isocitrate (R01324, EC 4.2.1.3). Catalysed by aconitate hydratase 2 / 2-methylisocitrate dehydratase: Mag101_07145.
3) Isocitrate => 2-Oxoglutarate. Isocitrate + NADP+ <=> Oxalosuccinate + NADPH + H+ (R01899, EC 1.1.1.42). Catalysed by isocitrate dehydrogenase: Mag101_08635. Then: Oxalosuccinate <=> 2-Oxoglutarate + CO2 (R00268, EC 1.1.1.42). Catalysed by isocitrate dehydrogenase: Mag101_08635. Alternatively: Isocitrate + NADP+ <=> 2-Oxoglutarate + CO2 + NADPH + H+ (R00267, EC 1.1.1.42). Catalysed by isocitrate dehydrogenase: Mag101_08635.

Reaction sequence 3:
1) L-Glutamate => N-Acetyl-L-glutamate. Acetyl-CoA + L-Glutamate <=> CoA + N-Acetyl-L-glutamate (R00259, EC 2.3.1.1). Catalysed by glutamate N-acetyltransferase / amino-acid N-acetyltransferase: Mag101_13210; amino-acid N-acetyltransferase: Mag101_02525.
2) N-Acetyl-L-glutamate => N-Acetyl-L-glutamate 5-phosphate. ATP + N-Acetyl-L-glutamate <=> ADP + N-Acetyl-L-glutamate 5-phosphate (R02649, EC 2.7.2.8). Catalysed by acetylglutamate kinase: Mag101_17225.
3) N-Acetyl-L-glutamate 5-phosphate => N-Acetyl-L-glutamate 5-semialdehyde. N-Acetyl-L-glutamate 5-semialdehyde + Orthophosphate + NADP+ <=> N-Acetyl-L-glutamate 5-phosphate + NADPH + H+ (R03443, EC 1.2.1.38). Catalysed by N-acetyl-gamma-glutamyl-phosphate reductase: Mag101_15710.
4) N-Acetyl-L-glutamate 5-semialdehyde => N-Acetylornithine. N-Acetylornithine + 2-Oxoglutarate <=> N-Acetyl-L-glutamate 5-semialdehyde + L-Glutamate (R02283, EC 2.6.1.11). Catalysed by acetylornithine/N-succinyldiaminopimelate aminotransferase: Mag101_11760.
5) N-Acetylornithine => L-Ornithine. N-Acetylornithine + L-Glutamate <=> L-Ornithine + N-Acetyl-L-glutamate (R02282, EC 2.3.1.35). Catalysed by glutamate N-acetyltransferase / amino-acid N-acetyltransferase: Mag101_13210.

Reaction sequence 4:
1) 3-Methyl-2-oxobutanoic acid + Acetyl-CoA => alpha-Isopropylmalate. alpha-Isopropylmalate + CoA <=> Acetyl-CoA + 3-Methyl-2-oxobutanoic acid + H2O (R01213, EC 2.3.3.13). Catalysed by 2-isopropylmalate synthase: Mag101_14335.
2) alpha-Isopropylmalate => (2R,3S)-3-Isopropylmalate. alpha-Isopropylmalate <=> 2-Isopropylmaleate + H2O (R03968, EC 4.2.1.33). Catalysed by 3-isopropylmalate/(R)-2-methylmalate dehydratase large subunit: Mag101_09970, Mag101_11655; 3-isopropylmalate/(R)-2-methylmalate dehydratase small subunit: Mag101_09965, Mag101_11650. Then: (2R,3S)-3-Isopropylmalate <=> 2-Isopropylmaleate + H2O (R04001, EC 4.2.1.33). Catalysed by 3-isopropylmalate/(R)-2-methylmalate dehydratase large subunit: Mag101_09970, Mag101_11655; 3-isopropylmalate/(R)-2-methylmalate dehydratase small subunit: Mag101_09965, Mag101_11650.
3) (2R,3S)-3-Isopropylmalate => 4-Methyl-2-oxopentanoate. (2R,3S)-3-Isopropylmalate + NAD+ <=> (2S)-2-Isopropyl-3-oxosuccinate + NADH + H+ (R04426, EC 1.1.1.85). Catalysed by 3-isopropylmalate dehydrogenase: Mag101_11645. Then: 4-Methyl-2-oxopentanoate + CO2 <=> (2S)-2-Isopropyl-3-oxosuccinate (R01652). Non-enzymatic.

Reaction sequence 5:
1) L-Aspartate => 4-Phospho-L-aspartate. ATP + L-Aspartate <=> ADP + 4-Phospho-L-aspartate (R00480, EC 2.7.2.4). Catalysed by aspartate kinase: Mag101_03260, Mag101_12165.
2) 4-Phospho-L-aspartate => L-Aspartate 4-semialdehyde. L-Aspartate 4-semialdehyde + Orthophosphate + NADP+ <=> 4-Phospho-L-aspartate + NADPH + H+ (R02291, EC 1.2.1.11). Catalysed by aspartate-semialdehyde dehydrogenase: Mag101_11635, Mag101_11640.
3) L-Aspartate 4-semialdehyde => L-2,4-Diaminobutanoate. L-Glutamate + L-Aspartate 4-semialdehyde <=> 2-Oxoglutarate + L-2,4-Diaminobutanoate (R06977, EC 2.6.1.76). Catalysed by diaminobutyrate-2-oxoglutarate transaminase: Mag101_03250.
4) L-2,4-Diaminobutanoate => N(gamma)-Acetyldiaminobutyrate. L-2,4-Diaminobutanoate + Acetyl-CoA <=> N(gamma)-Acetyldiaminobutyrate + CoA (R06978, EC 2.3.1.178). Catalysed by L-2,4-diaminobutyric acid acetyltransferase: Mag101_03245.
5) N(gamma)-Acetyldiaminobutyrate => Ectoine. N(gamma)-Acetyldiaminobutyrate <=> H2O + Ectoine (R06979, EC 4.2.1.108). Catalysed by L-ectoine synthase: Mag101_03255.

Reaction sequence 6 (genes listed for only part of it):
1) Pyruvate => (R)-2-Methylmalate. Reaction R07399.
2) (R)-2-Methylmalate => 2-Methylmaleate. (R)-2-Methylmalate <=> 2-Methylmaleate + H2O (R03896, EC 4.2.1.35). Catalysed by 3-isopropylmalate/(R)-2-methylmalate dehydratase large subunit: Mag101_09970, Mag101_11655; 3-isopropylmalate/(R)-2-methylmalate dehydratase small subunit: Mag101_09965, Mag101_11650.
3) 2-Methylmaleate => D-erythro-3-Methylmalate. 2-Methylmaleate + H2O <=> D-erythro-3-Methylmalate (R03898, EC 4.2.1.35). Catalysed by 3-isopropylmalate/(R)-2-methylmalate dehydratase large subunit: Mag101_09970, Mag101_11655; 3-isopropylmalate/(R)-2-methylmalate dehydratase small subunit: Mag101_09965, Mag101_11650.
4) D-erythro-3-Methylmalate => 2-Oxobutanoate. 2-Oxobutanoate + CO2 + NADH + H+ <=> D-erythro-3-Methylmalate + NAD+ (R00994, EC 1.1.1.85). Catalysed by 3-isopropylmalate dehydrogenase: Mag101_11645.

Further reactions:
- 2-Oxoglutarate <=> L-Glutamate. L-Alanine + 2-Oxoglutarate <=> Pyruvate + L-Glutamate (R00258, EC 2.6.1.2). Catalysed by alanine-synthesizing transaminase: Mag101_06420.
- Links 2-Oxoglutarate + L-Phenylalanine and L-Glutamate + Phenylpyruvate. L-Phenylalanine + 2-Oxoglutarate <=> Phenylpyruvate + L-Glutamate (R00694, EC 2.6.1.1). Catalysed by aspartate aminotransferase: Mag101_09450.
- Links 2-Oxoglutarate + L-Tyrosine and L-Glutamate + 3-(4-Hydroxyphenyl)pyruvate. L-Tyrosine + 2-Oxoglutarate <=> 3-(4-Hydroxyphenyl)pyruvate + L-Glutamate (R00734, EC 2.6.1.1). Catalysed by aspartate aminotransferase: Mag101_09450.
- 2-Oxoglutarate => Succinyl-CoA. 2-Oxoglutarate + CoA + NAD+ <=> Succinyl-CoA + CO2 + NADH + H+ (R08549, EC 1.2.1.105). Catalysed by 2-oxoglutarate dehydrogenase E1 component: Mag101_05120; dihydrolipoyl dehydrogenase: Mag101_05130, Mag101_11230; 2-oxoglutarate dehydrogenase E2 component (dihydrolipoamide succinyltransferase): Mag101_05125.
- 2-Oxoadipate => Glutaryl-CoA. 2-Oxoadipate + CoA + NAD+ <=> Glutaryl-CoA + CO2 + NADH + H+ (R01933, EC 1.2.1.-). Catalysed by dihydrolipoyl dehydrogenase: Mag101_05130, Mag101_11230; 2-oxoglutarate dehydrogenase E2 component (dihydrolipoamide succinyltransferase): Mag101_05125.
- Pyruvate => Acetyl-CoA. Pyruvate + CoA + NAD+ <=> Acetyl-CoA + CO2 + NADH + H+ (R00209, EC 1.2.1.104). Catalysed by pyruvate dehydrogenase E1 component: Mag101_13790; dihydrolipoyl dehydrogenase: Mag101_05130, Mag101_11230; pyruvate dehydrogenase E2 component (dihydrolipoyllysine-residue acetyltransferase): Mag101_11235, Mag101_13785.
- 3-Methyl-2-oxobutanoic acid => 2-Methylpropanoyl-CoA. 3-Methyl-2-oxobutanoic acid + CoA + NAD+ <=> 2-Methylpropanoyl-CoA + CO2 + NADH + H+ (R01210, EC 1.2.1.25). Catalysed by 2-oxoisovalerate dehydrogenase E1 component subunit alpha: Mag101_17640; 2-oxoisovalerate dehydrogenase E1 component subunit beta: Mag101_17635; dihydrolipoyl dehydrogenase: Mag101_05130, Mag101_11230; 2-oxoisovalerate dehydrogenase E2 component (dihydrolipoyl transacylase): Mag101_17630.
- 2-Oxobutanoate <=> (S)-2-Aminobutanoate. (S)-2-Aminobutanoate + 2-Oxoglutarate <=> 2-Oxobutanoate + L-Glutamate (R10991, EC 2.6.1.42). Catalysed by branched-chain amino acid aminotransferase: Mag101_02560, Mag101_14140.
- (S)-3-Methyl-2-oxopentanoic acid => (S)-2-Methylbutanoyl-CoA. (S)-3-Methyl-2-oxopentanoic acid + CoA + NAD+ <=> (S)-2-Methylbutanoyl-CoA + CO2 + NADH + H+ (R03171, EC 1.2.1.25). Catalysed by 2-oxoisovalerate dehydrogenase E1 component subunit alpha: Mag101_17640; 2-oxoisovalerate dehydrogenase E1 component subunit beta: Mag101_17635; dihydrolipoyl dehydrogenase: Mag101_05130, Mag101_11230; 2-oxoisovalerate dehydrogenase E2 component (dihydrolipoyl transacylase): Mag101_17630.
- Oxaloacetate <=> L-Aspartate. L-Aspartate + 2-Oxoglutarate <=> Oxaloacetate + L-Glutamate (R00355, EC 2.6.1.1). Catalysed by aspartate aminotransferase: Mag101_09450.
- alpha-Isopropylmalate => (2R,3S)-3-Isopropylmalate. (2R,3S)-3-Isopropylmalate <=> alpha-Isopropylmalate (R10170, EC 4.2.1.33). Catalysed by 3-isopropylmalate/(R)-2-methylmalate dehydratase large subunit: Mag101_09970, Mag101_11655; 3-isopropylmalate/(R)-2-methylmalate dehydratase small subunit: Mag101_09965, Mag101_11650.
- (2R,3S)-3-Isopropylmalate => 4-Methyl-2-oxopentanoate. (2R,3S)-3-Isopropylmalate + NAD+ <=> 4-Methyl-2-oxopentanoate + CO2 + NADH + H+ (R10052, EC 1.1.1.85). Catalysed by 3-isopropylmalate dehydrogenase: Mag101_11645.
- 4-Methyl-2-oxopentanoate <=> L-Leucine. L-Leucine + 2-Oxoglutarate <=> 4-Methyl-2-oxopentanoate + L-Glutamate (R01090, EC 2.6.1.42). Catalysed by branched-chain amino acid aminotransferase: Mag101_02560, Mag101_14140.
- 4-Methyl-2-oxopentanoate => 3-Methylbutanoyl-CoA. 4-Methyl-2-oxopentanoate + CoA + NAD+ <=> 3-Methylbutanoyl-CoA + CO2 + NADH + H+ (R01651, EC 1.2.1.25). Catalysed by 2-oxoisovalerate dehydrogenase E1 component subunit alpha: Mag101_17640; 2-oxoisovalerate dehydrogenase E1 component subunit beta: Mag101_17635; dihydrolipoyl dehydrogenase: Mag101_05130, Mag101_11230; 2-oxoisovalerate dehydrogenase E2 component (dihydrolipoyl transacylase): Mag101_17630.
- 2-(2'-Methylthio)ethylmalic acid <=> 3-(2'-Methylthio)ethylmalic acid (R08620, EC 4.2.1.170). Catalysed by 3-isopropylmalate/(R)-2-methylmalate dehydratase large subunit: Mag101_09970, Mag101_11655.
- Links 2-Oxo-5-methylthiopentanoic acid and Homomethionine. 2-Oxo-5-methylthiopentanoic acid + L-Amino acid <=> Homomethionine + 2-Oxo acid (R08622, EC 2.6.1.-). Catalysed by branched-chain amino acid aminotransferase: Mag101_02560, Mag101_14140.
- 2-(3'-Methylthio)propylmalic acid <=> 3-(3'-Methylthio)propylmalic acid (R08624, EC 4.2.1.170). Catalysed by 3-isopropylmalate/(R)-2-methylmalate dehydratase large subunit: Mag101_09970, Mag101_11655.
- Links 2-Oxo-6-methylthiohexanoic acid and Dihomomethionine. 2-Oxo-6-methylthiohexanoic acid + L-Amino acid <=> Dihomomethionine + 2-Oxo acid (R08626, EC 2.6.1.-). Catalysed by branched-chain amino acid aminotransferase: Mag101_02560, Mag101_14140.
- 2-(4'-Methylthio)butylmalic acid <=> 3-(4'-Methylthio)butylmalic acid (R08628, EC 4.2.1.170). Catalysed by 3-isopropylmalate/(R)-2-methylmalate dehydratase large subunit: Mag101_09970, Mag101_11655.
- 2-(5'-Methylthio)pentylmalic acid <=> 3-(5'-Methylthio)pentylmalic acid (R08634, EC 4.2.1.170). Catalysed by 3-isopropylmalate/(R)-2-methylmalate dehydratase large subunit: Mag101_09970, Mag101_11655.
- 2-(6'-Methylthio)hexylmalic acid <=> 3-(6'-Methylthio)hexylmalic acid (R08641, EC 4.2.1.170). Catalysed by 3-isopropylmalate/(R)-2-methylmalate dehydratase large subunit: Mag101_09970, Mag101_11655.
- 2-(7'-Methylthio)heptylmalic acid <=> 3-(7'-Methylthio)heptylmalic acid (R08645, EC 4.2.1.170). Catalysed by 3-isopropylmalate/(R)-2-methylmalate dehydratase large subunit: Mag101_09970, Mag101_11655.

This pathway is 2-Oxocarboxylic acid metabolism - Microbulbifer agarilyticus.
KEGG pathway maga01210
Class: Pathway map

Modules complete in this genome:
- Valine/isoleucine biosynthesis, pyruvate => valine / 2-oxobutanoate => isoleucine (M00019)
- Ornithine biosynthesis, glutamate => ornithine (M00028)
- Ectoine biosynthesis, aspartate => ectoine (M00033)
- Citrate cycle, first carbon oxidation, oxaloacetate => 2-oxoglutarate (M00010)
- Citrate cycle, second carbon oxidation, 2-oxoglutarate => oxaloacetate (M00011)
- Leucine biosynthesis, 2-oxoisovalerate => 2-oxoisocaproate (M00432)
- Pyruvate oxidation, pyruvate => acetyl-CoA (M00307)
